testcomputeFluxSplitsData (opencobra/cobratoolbox): Transport, extracellular (part 3 of 3)
Organism: Homo sapiens
343 reactions and 206 genes.

233. Transport of N-Acetyl-L-Aspartate
   3 Sodium [cytosol] + N-Acetyl-L-Aspartate [cytosol] ⇌ 3 Sodium [extracellular space] + N-Acetyl-L-Aspartate [extracellular space]
   Evidence: PMID 15836629
   Note: We investigated in the present study the transport characteristics of N-acetyl-L-aspartate in primary cultures of astrocytes from rat cerebral cortex and the involvement of NA+-coupled high-affinity carboxylate transporter NaC3 (formerly known as NaDC3) responsible for N-acetyl-L-aspartate transport. NA+-activation kinetics revealed that the NA+ to-N-acetyl-L-aspartate stoichiometry was 3 : 1 and concentration of Na+ necessary for half-maximal transport (KNA m) was 70 mm. NA+-dependent N-acetyl-L-aspartate transport was competitively inhibited by succinate with an inhibitory constant (Ki) of 1

234. Transport of N- (Omega)-Hydroxyarginine, Diffusion
   N-(Omega)-Hydroxyarginine [cytosol] ⇌ N-(Omega)-Hydroxyarginine [extracellular space]
   Note: no evidence for such reaction,diffusion is assumed.

235. Transport of Oxaloacetate, Proton Symport
   H+ [cytosol] + Oxaloacetate [cytosol] ⇌ H+ [extracellular space] + Oxaloacetate [extracellular space]
   Evidence: PMID 10722937
   Note: I therefore point out that, if only oxaloacetate is to be transported from the mitochondrial matrix to the cytosol, then it is necessary to also make use of other carrier proteins in the inner mitochondrial membrane, namely, the dicarboxylate transporter and the phosphate transporter.

236. Transport of Phenylacetate by Diffusion
   Phenylacetate [cytosol] ⇌ Phenylacetate [extracellular space]
   Note: no evidence for such reaction,diffusion is assumed.

237. Transport of Erythro-5-Hydroxy-L-Lysinium, Diffusion
   Erythro-5-Hydroxy-L-Lysine [cytosol] ⇌ Erythro-5-Hydroxy-L-Lysine [extracellular space]
   Note: no evidence for such reaction,diffusion is assumed.

238. Transport of O-Phospho-L-Serine, Diffusion
   O-Phospho-L-Serine [cytosol] ⇌ O-Phospho-L-Serine [extracellular space]
   Note: no evidence for such reaction,diffusion is assumed.

239. Transport of N6, N6, N6-Trimethyl-L-Lysine, Diffusion
   N6,N6,N6-Trimethyl-L-Lysine [cytosol] ⇌ N6,N6,N6-Trimethyl-L-Lysine [extracellular space]
   Note: no evidence for such reaction,diffusion is assumed.

240. Transport of Urocanate
   Urocanate [cytosol] ⇌ Urocanate [extracellular space]
   Note: no evidence for such reaction,diffusion is assumed.

241. Transport of Acetyl Homoserine, Extracellular
   Acetylhomoserine [cytosol] ⇌ Acetylhomoserine [extracellular space]
   Note: no evidence for such reaction, diffusion is assumed.

242. Transport of Trehalose, Reversible
   Trehalose [extracellular space] ⇌ Trehalose [cytosol]
   Evidence: PMID 12065209

243. Transport of 1-Methylnicotinamide
   1-Methylnicotinamide [extracellular space] ⇌ 1-Methylnicotinamide [cytosol]
   Evidence: PMID 24870542
   Note: curation of Harvey. Addition of new rxns to Recon for enabling accurate whole-body physiology. Genes/proteins for the metabolic reactions occurance in the respective organ come from Human proteome data by Kim et al. Corresponding metabolites needed to be mentioned with transport reactions.

244. Transport of Glycylproline
   Glycylproline [cytosol] ⇌ Glycylproline [extracellular space]
   Evidence: PMID 24870542
   Note: curation of Harvey. Addition of new rxns to Recon for enabling accurate whole-body physiology. Genes/proteins for the metabolic reactions occurance in the respective organ come from Human proteome data by Kim et al. Corresponding metabolites needed to be mentioned with transport reactions.

245. Transport of 6,7-Dihydrobiopterin
   6,7-Dihydrobiopterin [cytosol] ⇌ 6,7-Dihydrobiopterin [extracellular space]
   Evidence: PMID 24870542
   Note: curation of Harvey. Addition of new rxns to Recon for enabling accurate whole-body physiology. Genes/proteins for the metabolic reactions occurance in the respective organ come from Human proteome data by Kim et al. Corresponding metabolites needed to be mentioned with transport reactions.

246. Transport of AlaArgCys, Extracellular
   H+ [extracellular space] + Alanyl-Arginyl-Cysteine [extracellular space] ⇌ H+ [cytosol] + Alanyl-Arginyl-Cysteine [cytosol]
   Genes: SLC15A1 or SLC15A2

247. Transport of ArgSerSer, Extracellular
   H+ [extracellular space] + Arginyl-Seryl-Serine [extracellular space] ⇌ H+ [cytosol] + Arginyl-Seryl-Serine [cytosol]
   Genes: SLC15A1 or SLC15A2

248. Transport of AsnCysCys, Extracellular
   H+ [extracellular space] + Asparaginyl-Cysteinyl-Cysteine [extracellular space] ⇌ H+ [cytosol] + Asparaginyl-Cysteinyl-Cysteine [cytosol]
   Genes: SLC15A1 or SLC15A2

249. Transport of HisCysCys, Extracellular
   H+ [extracellular space] + Histidyl-Cystyl-Cysteine [extracellular space] ⇌ H+ [cytosol] + Histidyl-Cystyl-Cysteine [cytosol]
   Genes: SLC15A1 or SLC15A2

250. Transport of PheGlnPhe, Extracellular
   H+ [extracellular space] + Phenylalanyl-Glutaminyl-Phenylalanine [extracellular space] ⇌ H+ [cytosol] + Phenylalanyl-Glutaminyl-Phenylalanine [cytosol]
   Genes: SLC15A1 or SLC15A2

251. Transport of PhePheThr, Extracellular
   H+ [extracellular space] + Phenylalanyl-Phenylalaninyl-Threonine [extracellular space] ⇌ H+ [cytosol] + Phenylalanyl-Phenylalaninyl-Threonine [cytosol]
   Genes: SLC15A1 or SLC15A2

252. Transport of ProProPro, Extracellular
   H+ [extracellular space] + Prolyl-Prolyl-Proline [extracellular space] ⇌ H+ [cytosol] + Prolyl-Prolyl-Proline [cytosol]
   Genes: SLC15A1 or SLC15A2

253. Transport of SerGlyGlu, Extracellular
   H+ [extracellular space] + Seryl-Glycyl-Glutamate [extracellular space] ⇌ H+ [cytosol] + Seryl-Glycyl-Glutamate [cytosol]
   Genes: SLC15A1 or SLC15A2

254. Transport of SerPheLys, Extracellular
   H+ [extracellular space] + Seryl-Phenylalanyl-Lysine [extracellular space] ⇌ H+ [cytosol] + Seryl-Phenylalanyl-Lysine [cytosol]
   Genes: SLC15A1 or SLC15A2

255. Transport of TyrPhetyr, Extracellular
   H+ [extracellular space] + Tyrosyl-Phenylalanyl-Tyrosine [extracellular space] ⇌ H+ [cytosol] + Tyrosyl-Phenylalanyl-Tyrosine [cytosol]
   Genes: SLC15A1 or SLC15A2

256. Transport of Cholesteryl Docosahexanoate, Cholesterol-Ester (22:6, Delta 4, 7, 10, 13, 16, 19)
   Cholesteryl Docosahexanoate, Cholesterol-Ester (22:6, Delta 4,7,10,13,16,19) [extracellular space] ⇌ Cholesteryl Docosahexanoate, Cholesterol-Ester (22:6, Delta 4,7,10,13,16,19) [cytosol]
   Note: Added during debugging the metabolomic data sets, to enable their uptake by kidney and flux consistency in blood circulation.

257. Transport of Acetyl Carnitine
   O-Acetylcarnitine [extracellular space] ⇌ O-Acetylcarnitine [cytosol]
   Note: Added during debugging the metabolomic data sets, to enable their uptake by kidney only, and not other organs.

258. 3-Methoxytyramine Secretion via Secretory Vesicle (ATP Driven)
   2 H2O [cytosol] + 2 ATP [cytosol] + 3 3-Methoxytyramine [cytosol] → 2 H+ [cytosol] + 2 ADP [cytosol] + 2 Orthophosphate [cytosol] + 3 3-Methoxytyramine [extracellular space]
   Evidence: PMID 21749716
   Note: taken from RBC model

259. Ethanolamine Transport via Diffusion, Extracellular
   Ethanolamine [extracellular space] ⇌ Ethanolamine [cytosol]
   Evidence: PMID 21749716
   Note: taken from RBC model

260. Oxidized Glutathione Irreversible Active Transport (Rbc)
   H2O [cytosol] + ATP [cytosol] + Glutathione Disulfide (Oxidized Glutathione) [cytosol] → H+ [cytosol] + ADP [cytosol] + Orthophosphate [cytosol] + Glutathione Disulfide (Oxidized Glutathione) [extracellular space]
   Evidence: PMID 21749716
   Note: taken from RBC model

261. Spermine Transport via Proton Antiport
   H+ [cytosol] + Spermine [extracellular space] ⇌ H+ [extracellular space] + Spermine [cytosol]
   Evidence: PMID 21749716
   Note: taken from RBC model

262. Transport of Laurate into Extracellular Space
   Dodecanoic Acid [cytosol] ⇌ Dodecanoic Acid [extracellular space]
   Genes: SLC27A2
   Evidence: PMID 24653705

263. Transport of F1Alpha, Lysosomal
   F1Alpha [extracellular space] ⇌ F1Alpha [lysosome]

264. Transport of Phosphorylase-Limit Dextrin
   Phosphorylase-Limit Dextrin (Glycogenin-1,6{4[1,4-Glc], 4[1,4-Glc]}) [cytosol] ⇌ Phosphorylase-Limit Dextrin (Glycogenin-1,6{4[1,4-Glc], 4[1,4-Glc]}) [extracellular space]
   Note: found in diet (FDB012148).

265. Transport of 3Alpha, 7Alpha, 12Alpha-Trihydroxy-5Beta-Cholestanoate, Sodium Symport
   Sodium [cytosol] + 3Alpha,7Alpha,12Alpha-Trihydroxy-5Beta-Cholestanoate [cytosol] ⇌ Sodium [extracellular space] + 3Alpha,7Alpha,12Alpha-Trihydroxy-5Beta-Cholestanoate [extracellular space]
   Genes: SLC10A1
   Evidence: PMID 19498215
   Note: Added during debugging the metabolomic data sets, to enable their uptake by kidney and flux consistency in blood circulation.

266. Transport of 5Beta-Cholestane-3Alpha, 7Alpha, 26-Triol, Sodium Symport
   Sodium [cytosol] + 5Beta-Cholestane-3Alpha,7Alpha,26-Triol [cytosol] ⇌ Sodium [extracellular space] + 5Beta-Cholestane-3Alpha,7Alpha,26-Triol [extracellular space]
   Genes: SLC10A1
   Evidence: PMID 19498215
   Note: Added during debugging the metabolomic data sets, to enable their uptake by kidney only, and not other organs.

267. Transport of 7Alpha-Hydroxycholest-4-En-3-One, Sodium Symport
   Sodium [cytosol] + 7Alpha-Hydroxycholest-4-En-3-One [cytosol] ⇌ Sodium [extracellular space] + 7Alpha-Hydroxycholest-4-En-3-One [extracellular space]
   Genes: SLC10A1
   Evidence: PMID 19498215
   Note: Added during debugging the metabolomic data sets, to enable their uptake by kidney only, and not other organs.

268. Acetoacetate Transport via Proton Symport
   H+ [extracellular space] + Acetoacetate [extracellular space] ⇌ H+ [cytosol] + Acetoacetate [cytosol]
   Genes: SLC16A1 or SLC16A7
   Evidence: PMID 10510291, 11101640, 12739169, 7835905, 8476015, 9425115, 9508842, 9649795, 9786900, 9824713
   Note: originally named AACTP NCD

269. CO2 Transporter via Diffusion
   CO2 [extracellular space] ⇌ CO2 [cytosol]
   Evidence: PMID 12759756, 9010752, 9644260
   Note: tv renamed from CO2TPr to CO2t NCD

270. H2O Transport via Diffusion
   H2O [extracellular space] ⇌ H2O [cytosol]
   Genes: AQP1 or AQP4 or MIP or AQP2 or AQP5 or AQP8

271. O2 Transport (Diffusion)
   Oxygen [extracellular space] ⇌ Oxygen [cytosol]
   Evidence: PMID 8450671
   Note: tv renamed from O2TP to O2t to avoid confusion with transport reaction from cytosol to peroxisome NCD

272. Transport of Orthophosphate
   H+ [extracellular space] + Orthophosphate [extracellular space] ⇌ H+ [cytosol] + Orthophosphate [cytosol]
   Evidence: PMID 22041191
   Note: taken from adipocyte model

273. Hypoxanthine Transport
   Hypoxanthine [extracellular space] ⇌ Hypoxanthine [cytosol]
   Genes: SLC29A2
   Evidence: PMID 12006583, 12838422

274. Phosphate Transport In/Out via Three Na+ Symporter
   3 Sodium [extracellular space] + Orthophosphate [extracellular space] ⇌ Orthophosphate [cytosol] + 3 Sodium [cytosol]
   Genes: SLC17A4 or SLC17A3 or SLC17A2 or SLC17A1 or SLC34A1 or SLC34A2
   Evidence: PMID 12750889, 12811560, 8815811
   Note: Merged GPRs from PIt7 and PIt7r. May 2011 IT

275. Acetaldehyde Reversible Transport
   Acetaldehyde [extracellular space] ⇌ Acetaldehyde [cytosol]

276. 3-Amino-Isobutyrate Transport, Sodium Symport
   2 Sodium [extracellular space] + (S)-3-Aminoisobutyric Acid [extracellular space] ⇌ 2 Sodium [cytosol] + (S)-3-Aminoisobutyric Acid [cytosol]
   Evidence: PMID 21501141, 15058382, 18195088
   Note: transport mechanism similar to 4-Aminobutyrate (GABA) is assumed.

277. Transport of Pregnenolone Sulfate, Extracellular
   H2O [cytosol] + ATP [cytosol] + Pregnenolone Sulfate [cytosol] → H+ [cytosol] + ADP [cytosol] + Orthophosphate [cytosol] + Pregnenolone Sulfate [extracellular space]
   Genes: ABCB1
   Evidence: PMID 15290871
   Note: Our studies indicate that several sex-steroid hormones are substrates for P-gp-mediated transport and are also able to induce P-gp expression at both the protein and mRNA level in vitro. Stimulation of P-gp ATPase catalytic activity by steroid hormones was also observed, suggesting physical interactions and identifying a need for further investigations to understand the in vivo effects of endogenous and synthetic steroid hormones on the expression and function of P-gp.

278. Facilitated Diffusion Through Uniport Oct2 into Extracellular Space, EC 3.6.3.44
   (-)-Salsolinol [cytosol] ⇌ (-)-Salsolinol [extracellular space]
   Genes: SLC22A2
   Evidence: PMID 17460754
   Note: evidence for uptake in kidney and neuroblastoma cells by the OCT2 transporter (encoded by solute carrier (SLC) 22A2 gene)

279. Transport by Monocarboxylate Transporter-2 into Extracellular Space
   H+ [extracellular space] + 2-Oxobutanoate [extracellular space] ⇌ H+ [cytosol] + 2-Oxobutanoate [cytosol]
   Genes: SLC16A7
   Evidence: PMID 9786900
   Note: Proton-coupled monocarboxylate transporter. Catalyzes the rapid transport across the plasma membrane of many monocarboxylates such as lactate, pyruvate, branched-chain oxo acids derived from leucine, valine and isoleucine, and the ketone bodies acetoacetate, beta-hydroxybutyrate and acetate.

280. (3, 4-Dihydroxyphenyl)Acetate (Dopac) Transport, Cytosol
   (3,4-Dihydroxyphenyl)Acetate [cytosol] ⇌ (3,4-Dihydroxyphenyl)Acetate [extracellular space]
   Genes: SLC22A8 or SLC22A6
   Evidence: PMID 14737013
   Note: Greater uptake with OAT3 compared to OAT1. Also knnown as OAT3 (SLC22A8) and OAT1 (SLC22A6).

281. Transport of Succinic Semialdehyde, Extracellular Space
   Ecgoninium Methyl Ester [cytosol] ⇌ Ecgoninium Methyl Ester [extracellular space]
   Note: No evidence found for such reaction, so diffusion assumed.

282. Transport of 3Beta-Hydroxyandrost-5-En-17-One
   H2O [cytosol] + ATP [cytosol] + 3Beta-Hydroxyandrost-5-En-17-One [cytosol] → H+ [cytosol] + ADP [cytosol] + Orthophosphate [cytosol] + 3Beta-Hydroxyandrost-5-En-17-One [extracellular space]
   Evidence: PMID 15448171
   Note: transport mechanism similar to dheas is assumed. These results suggest that although BCRP is expressed at the BBB it plays a minor role in active efflux transport of DHEAS and mitoxantrone out of brain and that one or more GF120918-sensitive efflux transporters distinct from BCRP or P-gp contributes to the brain efflux of DHEAS and mitoxantrone.

283. Transport of 13-Cis-Retinoate
   13-Cis-Retinoate [cytosol] ⇌ 13-Cis-Retinoate [extracellular space]
   Note: No evidence found for such reaction, so diffusion assumed.

284. Assumed Passive Diffusion into Extracellular Space
   Porphobilinogen [cytosol] ⇌ Porphobilinogen [extracellular space]
   Evidence: PMID 10998465
   Note: no evidence found for specific transporter

285. Assumed Passive Diffusion into Extracellular Space
   (R)-Propane-1,2-Diol [cytosol] ⇌ (R)-Propane-1,2-Diol [extracellular space]
   Note: no evidence found for specific transporter

286. Assumed Passive Diffusion into Extracellular Space
   D-Gluconate [cytosol] ⇌ D-Gluconate [extracellular space]
   Note: no evidence found for specific transporter

287. Passive Diffusion into Extracellular Space
   Sphingosine [cytosol] ⇌ Sphingosine [extracellular space]
   Evidence: PMID 16009329, 25133174
   Note: evidenced in intestinal cells. The mechanism of absorption of sphingosine was studied in human intestinal epithelial cells Caco-2 and HT-29-D4. The experiments were performed below the critical micellar concentration of sphingosine which was evaluated to 6 microM by surface tension measurements. [3H]Sphingosine uptake was not inhibited by Na+-free conditions, ATP depletion, L-cycloserine or methyl-beta-cyclodextrin, consistent with a passive diffusion mechanism independent of lipid raft integrity. Molecular modeling studies suggested that sphingosine can adopt two distinct conformations: a hig

288. Transport (ATP-Dependent) into Extracellular Space
   H2O [cytosol] + ATP [cytosol] + Pristanic Acid [cytosol] → H+ [cytosol] + ADP [cytosol] + Orthophosphate [cytosol] + Pristanic Acid [extracellular space]
   Evidence: PMID 9831619, 5555776, 23104810
   Note: Energy required for efflux of long chain fatty acids. We surmised that E. coli already possesses the ability to secrete FFA via native drug efflux pumps or other transport machinery and sought to identify the genes responsible in this study such that they could be overexpressed to allow improved production of FFA.

289. Transport of Lanosterol
   Lanosterol [cytosol] → Lanosterol [extracellular space]
   Evidence: PMID 10998465
   Note: Lipids, retinyl palmitate, squalene and non-cholesterol sterols were measured at baseline and after 3, 4, 6, 9, 12 and 24 h postprandially in plasma, chylomicron, VLDL and VLDL bottom and, in six randomly chosen subjects, also in IDL, LDL and HDL. In the fasting samples, squalene was mainly transported in LDL and HDL, whereas in squalene-supplemented postprandium most of squalene was carried in the triglyceride-rich lipoproteins. Postprandial squalene and retinyl palmitate curves closely resembled each other. After the squalene-enriched dietary fat load, squalene was significantly increased co

290. Transport to Extracellular Space
   D-Fructose 1,6-Bisphosphate [cytosol] ⇌ D-Fructose 1,6-Bisphosphate [extracellular space]
   Evidence: PMID 15124914, 26011931, 10395075, 10976756, 11506184
   Note: evidence of uptake by in cardiomyocytes, epithelial cell, endothelial cell; probably not by passive diffusion by a P-dependent mechanism, possibly a dicarboxylate transporter

291. Transport of Cocaine
   Cocaine [extracellular space] ⇌ Cocaine [cytosol]
   Note: no evidence found for specific transporter

292. Dopamine 4-0-Sulfate Transport (Diffusion)
   Dopamine 4-O-Sulphate [cytosol] → Dopamine 4-O-Sulphate [extracellular space]
   Evidence: PMID 23826355
   Note: Dopamine sulphate conjugates were found in the human brain microdyalisis and CSF.

293. Dopamine 4-O-Glucuronide Transport, EC 3.6.3.44
   H2O [cytosol] + ATP [cytosol] + Dopamine-4-O-Glucuronide [cytosol] → H+ [cytosol] + ADP [cytosol] + Orthophosphate [cytosol] + Dopamine-4-O-Glucuronide [extracellular space]
   Genes: ABCC1
   Evidence: PMID 8640791, 23826355
   Note: dopamine glucuronides were found in the CSF
MRP1 can transport glucuronide conjugates

294. Dopamine 3-O-Glucuronide Transport, EC 3.6.3.44
   H2O [cytosol] + ATP [cytosol] + Dopamine-3-O-Glucuronide [cytosol] → H+ [cytosol] + ADP [cytosol] + Orthophosphate [cytosol] + Dopamine-3-O-Glucuronide [extracellular space]
   Genes: ABCC1
   Evidence: PMID 8640791, 23826355
   Note: Dopamine glucuronides were found in the CSF. MRP1 can transport glucuronide conjugates

295. Transport of 5-S-Glutathionyl-L-Dopa, EC 3.6.3.44
   H2O [cytosol] + ATP [cytosol] + 5-S-Glutathionyl-L-Dopa [cytosol] → H+ [cytosol] + ADP [cytosol] + Orthophosphate [cytosol] + 5-S-Glutathionyl-L-Dopa [extracellular space]
   Genes: RALBP1 or ABCC1
   Evidence: PMID 9164836, 11437348, 16820223, 20183533, 11560867, 8640791
   Note: Compound was found in CSF, so it needs to be secreted. RLIP76 (10928) and MRP1 (4363) are known by being capable to transport glutathione conjugates.

296. Transport of 5-S-Cysteinyldopa
   5-S-Cysteinyldopa [cytosol] ⇌ 5-S-Cysteinyldopa [extracellular space]

297. Transport of 4-S-Glutathionyl-5, 6-Dihydroxyindoline
   H2O [cytosol] + ATP [cytosol] + 4-S-Glutathionyl-5,6-Dihydroxyindoline [cytosol] → H+ [cytosol] + ADP [cytosol] + Orthophosphate [cytosol] + 4-S-Glutathionyl-5,6-Dihydroxyindoline [extracellular space]
   Evidence: PMID 24548101, 11437348, 16820223, 20183533, 11560867
   Note: This is the final product for elimination; RLIP76 (10928) and MRP1 (4363) are known by being capable to transport glutathione conjugates.

298. Transport of 5-S-Cysteinyldopamine
   5-S-Cysteinyldopamine [cytosol] ⇌ 5-S-Cysteinyldopamine [extracellular space]
   Evidence: PMID 16808043, 25817877
   Note: Passive endocannabinoid membrane transporter (EMT) is likely but not identified. Efficient uptake of these lipids may involve rate-limited simple diffusion, uptake through a putative membrane transporter, or lipid raft-mediated endocytosis depending upon the cell type.

299. Transport of 5-S-Glutathionyl-Dopamine, EC 3.6.3.44
   H2O [cytosol] + ATP [cytosol] + 5-S-Glutathionyl-Dopamine [cytosol] → H+ [cytosol] + ADP [cytosol] + Orthophosphate [cytosol] + 5-S-Glutathionyl-Dopamine [extracellular space]
   Genes: RALBP1 or ABCC1
   Evidence: PMID 9164836, 10693927, 11437348, 16820223, 20183533, 11560867, 8640791
   Note: Comound was found in CSF, so it needs to be secreted. Gsh conjugate is transported out the cells and hydrolyzed by ggt and dipeptidases to the corresponding cys-dopamine. RLIP76 (10928) can  catalyze transport of glutathione conjugates. RLIP76 is a multifunctional protein important for utilizing the energy currency adenosine triphosphate to transport various chemical materials outside
the cell. RLIP76 is expressed in mammalian brain.

300. Transport of 6, 7-Dihydroxy-1, 2, 3, 4-Tetrahydroisoquinoline
   6,7-Dihydroxy-1,2,3,4-Tetrahydroisoquinoline [cytosol] ⇌ 6,7-Dihydroxy-1,2,3,4-Tetrahydroisoquinoline [extracellular space]
   Evidence: PMID 8420138
   Note: It is found in urine so it should be transported.

301. Transport of 6, 7-Dihydroxy-1, 2, 3, 4-Tetrahydroisoquinoline
   1,2-Dehydrosalsolinol [cytosol] ⇌ 1,2-Dehydrosalsolinol [extracellular space]
   Evidence: PMID 8420138
   Note: It is found in urine so it should be transported

302. Lactosylceramide Endocytosis
   Galactosyl Glucosyl Ceramide [extracellular space] → Galactosyl Glucosyl Ceramide [Golgi apparatus]

303. Ganglioside Gm1 Endocytosis
   Ganglioside Gm1 [extracellular space] → Ganglioside Gm1 [lysosome]

304. Ganglioside Gm2 Endocytosis
   N-Acetyl-Beta-D-Galactosaminyl-(1->4)-[Alpha-N-Acetylneuraminosyl-(2->3)]-Beta-D-Galactosyl-Beta-D-Glucosyl-(1<->1)-Ceramide Anion [extracellular space] → N-Acetyl-Beta-D-Galactosaminyl-(1->4)-[Alpha-N-Acetylneuraminosyl-(2->3)]-Beta-D-Galactosyl-Beta-D-Glucosyl-(1<->1)-Ceramide Anion [lysosome]

305. Transport of 3, 4-Dihydroxyphenylethanol via Passive Diffusion
   3,4-Dihydroxyphenylethanol [extracellular space] ⇌ 3,4-Dihydroxyphenylethanol [cytosol]

306. HMR 0017, EC 6.2.1.3
   Smcfa-Blood-Pool → 0.125 Octanoate (N-C8:0) + 0.125 Decanoate (N-C10:0) + 0.125 Butyrate + 0.125 Nonanoic Acid + 0.125 Heptylic Acid + 0.125 Undecylic Acid + 0.125 Valeric Acid + 0.125 Caproic Acid  (extracellular space)

307. HMR 0770
   D-Glucosyl-N-Acylsphingosine [cytosol] ⇌ D-Glucosyl-N-Acylsphingosine [extracellular space]
   Genes: GLTP

308. HMR 3951
   Sodium [cytosol] + Sulfite [cytosol] ⇌ Sodium [extracellular space] + Sulfite [extracellular space]

309. HMR_5996
   3 Sodium [extracellular space] + Citrate [extracellular space] → 3 Sodium [cytosol] + Citrate [cytosol]
   Genes: SLC7A6 or SLC13A3
   Evidence: PMID 12739168, 12915942

310. HMR 8023
   Peptidyl-L-Lysine [cytosol] ⇌ Peptidyl-L-Lysine [extracellular space]
   Evidence: PMID 1953758, 9070219

311. HMR 9184
   Adenosine-5'-Diphosphate-D-Mannose [cytosol] ⇌ Adenosine-5'-Diphosphate-D-Mannose [extracellular space]

312. HMR 9185
   D-Ribulose [cytosol] ⇌ D-Ribulose [extracellular space]

313. HMR 9187
   D-Glucose 1,6-Bisphosphate [cytosol] ⇌ D-Glucose 1,6-Bisphosphate [extracellular space]

314. HMR_9607
   2 Sodium [extracellular space] + (R)-Pantothenate [extracellular space] → 2 Sodium [cytosol] + (R)-Pantothenate [cytosol]
   Genes: SLC5A6

315. HMR 9619
   H+ [extracellular space] + Creatinine [extracellular space] → H+ [cytosol] + Creatinine [cytosol]
   Genes: SLC47A1 or SLC47A2

316. HMR 9644
   (Gal)4 (Glc)1 (GlcNAc)3 (LFuc)2 (Cer)1 [cytosol] ⇌ (Gal)4 (Glc)1 (GlcNAc)3 (LFuc)2 (Cer)1 [extracellular space]

317. Glucuronidated bile acid excretion (LCA-3G)
   H2O [cytosol] + ATP [cytosol] + Lithocholic acid-3glucuronide, CDCA-3G [cytosol] → H+ [cytosol] + ADP [cytosol] + Orthophosphate [cytosol] + lca3g [extracellular space]
   Genes: ABCC3 or ABCB11 or ABCC3 or ABCC3 or ABCC2 or ABCG2

318. Fatty Acid Transport via Diffusion
   Arachidonate [extracellular space] ⇌ Arachidonate [cytosol]
   Genes: SLC27A5
   Evidence: PMID 11788354, 12864740

319. Fatty Acid Electroneutral Transport
   Sodium [cytosol] + Arachidonate [cytosol] ⇌ Sodium [extracellular space] + Arachidonate [extracellular space]
   Genes: SLC27A5
   Evidence: PMID 10479480, 12856180, 15522816
   Note: electroneutral transport NJ

320. Phosphatidylglycerol Transport
   Phosphatidylglycerol [extracellular space] ⇌ Phosphatidylglycerol [cytosol]
   Evidence: PMID 2164460, 6290284

321. Phosphatidylglycerol Transport by ABCa3
   H2O [cytosol] + ATP [cytosol] + Phosphatidylglycerol [cytosol] → H+ [cytosol] + ADP [cytosol] + Orthophosphate [cytosol] + Phosphatidylglycerol [extracellular space]
   Genes: ABCA3

322. Tcdb:2.A.29.2.4 Tcdb:2.A.29.16.1
   Sodium [extracellular space] + 2-Oxoglutarate [extracellular space] → 2-Oxoglutarate [cytosol] + Sodium [cytosol]
   Genes: SLC25A19 or SLC25A21
   Evidence: PMID 11287335, 11327718

323. Folate Transport by Oat1
   2-Oxoglutarate [cytosol] + Sodium [extracellular space] + Folate [extracellular space] ⇌ Sodium [cytosol] + 2-Oxoglutarate [extracellular space] + Folate [cytosol]
   Genes: SLC22A6

324. Transport by Oat1/Oat3 into Extracellular Space
   2-Oxoglutarate [cytosol] + 5-Hydroxytryptophol [extracellular space] ⇌ 2-Oxoglutarate [extracellular space] + 5-Hydroxytryptophol [cytosol]
   Genes: SLC22A6 or SLC22A8
   Evidence: PMID 14737013
   Note: Neurotransmitter metabolites, namely, 5-methoxyindole-3-acetic acid (5-MI-3-AA), homovanillic acid (HVA), vanilmandelic acid (VMA), 3,4-dihydroxyphenylacetic acid (DOPAC), 5-hydroxyindole-3-acetic acid (5-HI-3-AA), N-acetyl-5-hydroxytryptamine (NA-5-HTT), melatonin, 5-methoxytryptamine (5-MTT), 3,4-dihidroxymandelic acid (DHMA), 5-hydroxytryptophol, and 5-methoxytryptophol (5-MTP), but not methanephrine (MN), normethanephrine (NMN), and 3-methyltyramine (3-MT), at 2 mM, inhibited para-aminohippuric acid uptake mediated by hOAT1. On the other hand, melatonin, 5-MI-3-AA, NA-5-HTT, 5-MTT, 5-MTP, 

325. Folate Transport by Oats
   Folate [extracellular space] + Sulfate [cytosol] ⇌ Folate [cytosol] + Sulfate [extracellular space]
   Genes: SLC22A7 or SLC22A8 or SLC22A11

326. Transport of 5-Hydroxyindoleacetate
   Sulfate [cytosol] + 5-Hydroxyindoleacetate [extracellular space] ⇌ 5-Hydroxyindoleacetate [cytosol] + Sulfate [extracellular space]
   Genes: SLC4A1

327. HMR_7700
   3 Sodium [extracellular space] + Sulfate [extracellular space] → 3 Sodium [cytosol] + Sulfate [cytosol]
   Genes: SLC13A1
   Evidence: PMID 11997390, 10191290, 12368403

328. Active Transport, EC 4.1.3.6
   H2O [cytosol] + ATP [cytosol] + Sulfate [cytosol] → H+ [cytosol] + ADP [cytosol] + Orthophosphate [cytosol] + Sulfate [extracellular space]
   Evidence: PMID 15297262

329. Vesicular Transport
   Cholesterol [extracellular space] ⇌ Cholesterol [cytosol]
   Evidence: PMID 10772724, 12856181

330. Cholesterol Efflux (ATP Depedent)
   H2O [cytosol] + ATP [cytosol] + Cholesterol [cytosol] → H+ [cytosol] + ADP [cytosol] + Orthophosphate [cytosol] + Cholesterol [extracellular space]
   Genes: ABCA1 or (ABCG5 and ABCG8)

331. Postulated Transport Reaction
   Riboflavin [extracellular space] ⇌ Riboflavin [cytosol]
   Evidence: PMID 10049700, 10574970, 11389679, 11557028, 11564694, 12824232, 12930836, 14574404, 16288981, 911815

332. Secretion of Riboflavin
   H2O [cytosol] + ATP [cytosol] + Riboflavin [cytosol] → H+ [cytosol] + ADP [cytosol] + Orthophosphate [cytosol] + Riboflavin [extracellular space]
   Genes: SLC52A2 or SLC52A1

333. Zinc (Zn2+)-Iron (Fe2+) Permease (Zip), Tcdb:2.A.55.2.3
   H+ [extracellular space] + Zinc [extracellular space] → H+ [cytosol] + Zinc [cytosol]
   Genes: SLC11A1
   Evidence: PMID 14530970

334. Cation Diffusion Facilitator (Cdf) Tcdb:2.A.4.2.3
   Zinc [cytosol] → Zinc [extracellular space]
   Genes: SLC30A1
   Evidence: PMID 12748859

335. Efflux of Alpha-Tocopherol into the Lyphatics in Chylomicrons
   H2O [cytosol] + ATP [cytosol] + (+)-Alpha-Tocopherol [cytosol] → H+ [cytosol] + ADP [cytosol] + Orthophosphate [cytosol] + (+)-Alpha-Tocopherol [extracellular space]
   Genes: ABCA1
   Evidence: PMID 15213020, 17320165
   Note: ATP binding cassete required for efflux of the vitamin E into the lymph form the enterocytes.

336. Vitamin E Transport by Scarb1
   (+)-Alpha-Tocopherol [extracellular space] → (+)-Alpha-Tocopherol [cytosol]
   Genes: SCARB1 and NPC1L1

337. Vitamin Transport by ABCa4
   H2O [cytosol] + ATP [cytosol] + Retinal [extracellular space] → H+ [cytosol] + ADP [cytosol] + Orthophosphate [cytosol] + Retinal [cytosol]
   Genes: ABCA4

338. Transport of Retinal
   Retinal [cytosol] ⇌ Retinal [extracellular space]
   Evidence: PMID 24870542
   Note: curation of Harvey. Addition of new rxns to Recon for enabling accurate whole-body physiology. Genes/proteins for the metabolic reactions occurance in the respective organ come from Human proteome data by Kim et al. Corresponding metabolites needed to be mentioned with transport reactions.

339. Transport by Pcet into Extracellular Space
   H+ [extracellular space] + 5,10-Methylenetetrahydrofolate [extracellular space] → H+ [cytosol] + 5,10-Methylenetetrahydrofolate [cytosol]
   Genes: SLC46A1
   Evidence: PMID 24653705, 23609145
   Note: Tests different folic acid deriviatives for rescue potential, however only 5-methyltetrahydrofolic acid not the actual metabolite.

340. Transport by ABCa11 into Extracellular Space
   H2O [cytosol] + ATP [cytosol] + 5,10-Methylenetetrahydrofolate [cytosol] → H+ [cytosol] + ADP [cytosol] + Orthophosphate [cytosol] + 5,10-Methylenetetrahydrofolate [extracellular space]
   Genes: ABCC11 or ABCC1 or ABCC2 or ABCB4 or ABCC4 or ABCC5 or ABCG2
   Evidence: PMID 21568705
   Note: added folate transporter

341. HMR 9583
   Metformin [cytosol] ⇌ Metformin [extracellular space]
   Genes: SLC22A2 or SLC22A1
   Evidence: PMID 3988241, 8767510, 2765556, 7263841, 11861502

342. HMR 9584
   H+ [extracellular space] + Metformin [extracellular space] → H+ [cytosol] + Metformin [cytosol]
   Genes: SLC47A1 or SLC47A2

Boundary reactions, extracellular space, both ways: 5Alpha-Cholest-7-En-3Beta-Ol.